SRR22360816_bin.25 (ParkinsonLab/Chicken_microbiome): FUCDEGRA-NP
Organism: an organism or community that the file does not name
4 reactions and 1 gene.

- NAD + 1,2-Ethanediol <-> H+ + NADH + Glycolaldehyde in the cytosol. 1,2-Ethanediol:NAD+ oxidoreductase (EC 1.1.1.77), encoded by k141_96311_1828_680.
- NAD + 1,2-Propanediol <-> H+ + NADH + L-Lactaldehyde in the cytosol. Propane-1,2-diol:NAD+ oxidoreductase (EC 1.1.1.77), encoded by k141_96311_1828_680.
- NAD + (2S)-propane-1,2-diol <-> H+ + NADH + L-Lactaldehyde in the cytosol. (S)-Propane-1,2-diol:NAD+ oxidoreductase (EC 1.1.1.77), encoded by k141_96311_1828_680.
- NAD + (R)-1,2-Propanediol <-> H+ + NADH + D-Lactaldehyde in the cytosol. (R)-Propane-1,2-diol:NAD+ oxidoreductase (EC 1.1.1.77), encoded by k141_96311_1828_680.